Cardiolipin Biosynthesis CL(a-13:0/a-13:0/i-18:0/i-19:0) (SMP0043872, PW044776)

Organism: Homo sapiens
Category: Disease

Summary
Cardiolipin (CL) is an important component of the inner mitochondrial membrane where it constitutes about 20% of the total lipid composition. It is essential for the optimal function of numerous enzymes that are involved in mitochondrial energy metabolism. (Wikipedia) Cardiolipin biosynthesis occurs mainly in the mitochondria, but there also exists an alternative synthesis route for CDP-diacylglycerol that takes place in the endoplasmic reticulum. This second route may supplement this pathway. All membrane-localized enzymes are coloured dark green in the image. First, dihydroxyacetone phosphate (or glycerone phosphate) from glycolysis is used by the cytosolic enzyme glycerol-3-phosphate dehydrogenase [NAD(+)] to synthesize sn-glycerol 3-phosphate. Second, the mitochondrial outer membrane enzyme glycerol-3-phosphate acyltransferase esterifies an acyl-group to the sn-1 position of sn-glycerol 3-phosphate to form 1-acyl-sn-glycerol 3-phosphate (lysophosphatidic acid or LPA). Third, the enzyme 1-acyl-sn-glycerol-3-phosphate acyltransferase converts LPA into phosphatidic acid (PA or 1,2-diacyl-sn-glycerol 3-phosphate) by esterifying an acyl-group to the sn-2 position of the glycerol backbone. PA is then transferred to the inner mitochondrial membrane to continue cardiolipin synthesis. Fourth, magnesium-dependent phosphatidate cytidylyltransferase catalyzes the conversion of PA into CDP-diacylglycerol. Fifth, CDP-diacylglycerol--glycerol-3-phosphate 3-phosphatidyltransferase synthesizes phosphatidylglycerophosphate (PGP). Sixth, phosphatidylglycerophosphatase and protein-tyrosine phosphatase dephosphorylates PGP to form phosphatidylglycerol (PG). Last, cardiolipin synthase catalyzes the synthesis of cardiolipin by transferring a phosphatidyl group from a second CDP-diacylglycerol to PG. It requires a divalent metal cation cofactor. Newly synthesized cardiolipins undergo remodeling, a process carried out by the enzyme tafazzin. A mutated tafazzin gene disrupts this post-synthetic remodeling and causes Barth syndrome (BTHS), an X-linked human disease (PMID: 16973164). BTHS patients seem to lack acyl specificity and consequently, many potential cardiolipin species can exist (PMID: 16226238).

Reactions and transport
1. NADH + Dihydroxyacetone phosphate + Hydrogen Ion => NAD + Glycerol 3-phosphate; catalyst: Glycerol-3-phosphate dehydrogenase [NAD(+)], cytoplasmic (GPD1)
2. Anteisotridecanoyl-CoA + Glycerol 3-phosphate => Coenzyme A + LPA(a-13:0/0:0); catalyst: Glycerol-3-phosphate acyltransferase 1, mitochondrial (GPAM)
3. Anteisotridecanoyl-CoA + LPA(a-13:0/0:0) => Coenzyme A + PA(a-13:0/a-13:0); catalyst: 1-acyl-sn-glycerol-3-phosphate acyltransferase epsilon (AGPAT5)
4. Cytidine triphosphate + PA(a-13:0/a-13:0) => CDP-DG(a-13:0/a-13:0) + Pyrophosphate; catalyst: Phosphatidate cytidylyltransferase 2 (CDS2); EC 2.7.7.41
5. CDP-DG(a-13:0/a-13:0) + Glycerol 3-phosphate => Cytidine monophosphate + PGP(a-13:0/a-13:0); catalyst: CDP-diacylglycerol--glycerol-3-phosphate 3-phosphatidyltransferase, mitochondrial (PGS1); EC 2.7.8.5
6. Water + PGP(a-13:0/a-13:0) => Phosphate + PG(a-13:0/a-13:0); catalyst: Phosphatidylglycerophosphatase and protein-tyrosine phosphatase 1 (PTPMT1)
7. CDP-DG(i-18:0/i-19:0) + PG(a-13:0/a-13:0) => Cytidine monophosphate + CL(a-13:0/a-13:0/i-18:0/i-19:0); catalyst: Cardiolipin synthase (CRLS1)

Linked pathways
Glycolysis via Dihydroxyacetone phosphate

Proteins
Phosphatidate cytidylyltransferase 2 (CDS2, O95674); Cardiolipin synthase (CRLS1, Q9UJA2); CDP-diacylglycerol--glycerol-3-phosphate 3-phosphatidyltransferase, mitochondrial (PGS1, Q32NB8); Glycerol-3-phosphate acyltransferase 1, mitochondrial (GPAM, Q9HCL2); Glycerol-3-phosphate dehydrogenase [NAD(+)], cytoplasmic (GPD1, P21695); Phosphatidylglycerophosphatase and protein-tyrosine phosphatase 1 (PTPMT1, Q8WUK0); 1-acyl-sn-glycerol-3-phosphate acyltransferase epsilon (AGPAT5, Q9NUQ2)

Metabolites
Anteisotridecanoyl-CoA; CDP-DG(a-13:0/a-13:0); CDP-DG(i-18:0/i-19:0); CL(a-13:0/a-13:0/i-18:0/i-19:0); Coenzyme A; Cytidine monophosphate; Cytidine triphosphate; Dihydroxyacetone phosphate; Glycerol 3-phosphate; Hydrogen Ion; LPA(a-13:0/0:0); NAD; NADH; PA(a-13:0/a-13:0); PG(a-13:0/a-13:0); PGP(a-13:0/a-13:0); Phosphate; Pyrophosphate; Water

References
PMID 16678169, PMID 21173190, PMID 22409430, PMID 18238778, PMID 16460752, PMID 24549054, PMID 7772607, PMID 14702039, PMID 17974005